Pseudomonas_aeruginosa_H47921_SEED_model (liaochen1988/Source_code_for_Pseudomonas_Metabolomics_Paper): Pyruvate metabolism
Organism: Pseudomonas aeruginosa
15 reactions and 20 genes.
The model file names no subsystems; reactions are grouped by the subsystem or pathway that their identifiers have in BiGG, VMH, KEGG or MetaCyc, so a group may be only a fragment of its pathway.

- H2O + NAD + L-Lactaldehyde <=> NADH + 2 H+ + L-Lactate in the cytosol_0. (S)-lactaldehyde:NAD+ oxidoreductase (EC 1.2.1.-, 1.2.1.21, 1.2.1.22), encoded by fig|287.6621.peg.4579.
- 2 Cytochrome c3+ + L-Lactate <=> Pyruvate + 2 H+ + 2 Cytochrome c2+ in the cytosol_0. (S)-Lactate:ferricytochrome-c 2-oxidoreductase (EC 1.1.2.3), encoded by fig|287.6621.peg.5585 or fig|287.6621.peg.2991.
- 2 Cytochrome c3+ + D-Lactate <=> Pyruvate + 2 H+ + 2 Cytochrome c2+ in the cytosol_0. Lactate ferricytochrome c 2 oxidoreductase (EC 1.1.2.4), encoded by fig|287.6621.peg.4766 or fig|287.6621.peg.2681.
- H2O + NAD + 2-Oxopropanal <=> NADH + Pyruvate + 2 H+ in the cytosol_0. Pyruvaldehyde:NAD+ oxidoreductase (EC 1.2.1.22, 1.2.1.23, 1.2.1.3), encoded by fig|287.6621.peg.4332 or fig|287.6621.peg.3201.
- H2O + ATP + Pyruvate => Phosphate + AMP + Phosphoenolpyruvate + 3 H+ in the cytosol_0. ATP:pyruvate,water phosphotransferase (EC 2.7.9.2), encoded by fig|287.6621.peg.3806.
- Phosphate + Oxaloacetate + H+ <=> H2O + CO2 + Phosphoenolpyruvate in the cytosol_0. phosphate oxaloacetate carboxy lyase adding phosphatephosphoenolpyruvate forming (EC 4.1.1.31), encoded by fig|287.6621.peg.1452.
- NAD + D-Lactate <=> NADH + Pyruvate + H+ in the cytosol_0. Lactate NAD oxidoreductase (EC 1.1.1.28), encoded by (fig|287.6621.peg.4766 or fig|287.6621.peg.2681) or (fig|287.6621.peg.4766 or fig|287.6621.peg.2681).
- H2O + NAD + D-Lactaldehyde <=> NADH + 2 H+ + D-Lactate in the cytosol_0. Lactaldehyde NAD 2 oxidoreductase (EC 1.2.1.23), encoded by fig|287.6621.peg.4332 or fig|287.6621.peg.3201.
- PPi + Acetate <=> Phosphate + Acetylphosphate in the cytosol_0. diphosphate acetate phosphotransferase (EC 2.7.2.12), encoded by fig|287.6621.peg.6022.
- H2O + (R)-S-Lactoylglutathione => GSH + H+ + D-Lactate in the cytosol_0. S Lactoylglutathione hydrolase (EC 3.1.2.6), encoded by fig|287.6621.peg.3756.
- (R)-S-Lactoylglutathione <=> GSH + 2-Oxopropanal in the cytosol_0. S Lactoylglutathione methylglyoxal lyase isomerizing (EC 4.4.1.5), encoded by fig|287.6621.peg.5021 or fig|287.6621.peg.1620 or fig|287.6621.peg.2720 or fig|287.6621.peg.5945.
- H2O + Acetyl-CoA + Glyoxalate => CoA + H+ + L-Malate in the cytosol_0. acetyl CoA glyoxylate C acetyltransferase thioester hydrolysing carboxymethyl forming (EC 2.3.3.9, 4.1.3.2), encoded by fig|287.6621.peg.585.
- FAD + H+ + L-Malate <=> Oxaloacetate + FADH2 in the cytosol_0. (S)-Malate:(acceptor) oxidoreductase (EC 1.1.5.4), encoded by fig|287.6621.peg.5449 or fig|287.6621.peg.1675.
- NAD + L-Malate => NADH + CO2 + Pyruvate in the cytosol_0. S malate NAD oxidoreductase decarboxylating (EC 1.1.1.38, 1.1.1.39), encoded by fig|287.6621.peg.1655.
- NADP + L-Malate => NADPH + CO2 + Pyruvate in the cytosol_0. (S)-Malate:NADP+ oxidoreductase(oxaloacetate-decarboxylating) (EC 1.1.1.40), encoded by fig|287.6621.peg.5877.